Phenylalanine metabolism in Lactobacillus plantarum ZJ316
Subsystem of Path2Models BMID000000142548, a genome-scale metabolic model of Lactobacillus plantarum ZJ316. It holds 6 reactions and 3 genes.
The model assigns no subsystems; reactions are grouped by the KEGG pathway of their KEGG reaction, so a group may be only a fragment of its pathway. Arrows are two-way because the pipeline did not curate directions.

- 2-oxoglutarate + L-phenylalanine <=> keto-phenylpyruvate + L-glutamate in the intracellular. L-Phenylalanine:2-oxoglutarate aminotransferase (EC 2.6.1.1, 2.6.1.24, 2.6.1.42, 2.6.1.5, 2.6.1.57, 2.6.1.58, 2.6.1.60, 2.6.1.7, 2.6.1.9), encoded by zj316_2475.
- H2O + NAD(+) + L-phenylalanine <=> H(+) + NADH(2-) + NH4(+) + keto-phenylpyruvate in the intracellular. L-phenylalanine:NAD+ oxidoreductase (deaminating) (EC 1.4.1.20, 1.4.1.9), encoded by zj316_2475.
- H(+) + NADH(2-) + phenylacetaldehyde <=> 2-phenylethanol + NAD(+) in the intracellular. Phenylethylalcohol:NAD+ oxidoreductase (EC 1.1.1.1, 1.1.1.90), encoded by zj316_2913.
- H(+) + NADH(2-) + acetyl-CoA(4-) <=> CoA + acetaldehyde + NAD(+) in the intracellular. acetaldehyde:NAD+ oxidoreductase (CoA-acetylating) (EC 1.2.1.10), encoded by zj316_0201.
- H2O + dioxygen + L-phenylalanine <=> NH4(+) + keto-phenylpyruvate + hydrogen peroxide in the intracellular. L-Phenylalanine:oxygen oxidoreductase (deaminating) (EC 1.4.3.2), encoded by zj316_2475.
- pyruvate + L-phenylalanine <=> keto-phenylpyruvate + L-alanine zwitterion in the intracellular. L-phenylalanine:pyruvate aminotransferase (EC 2.6.1.58), encoded by zj316_2475.